lane121s003976_shovill (franciscozorrilla/soil_auxo): Nitrogen metabolism
Organism: an organism or community that the file does not name
8 reactions and 5 genes.
The model file names no subsystems; reactions are grouped by the subsystem or pathway that their identifiers have in BiGG, VMH, KEGG or MetaCyc, so a group may be only a fragment of its pathway.

1. Allantoinase (ALLTN), EC 3.5.2.5
   Allantoin + H2O => Allantoate + H+  (cytosol)

2. NADH:flavorubredoxin oxidoreductase (NHFRBO), EC 1.7.1.14
   H+ + Nicotinamide adenine dinucleotide - reduced + 2 Nitric oxide => H2O + Nitrous oxide + Nicotinamide adenine dinucleotide  (cytosol)
   Genes: contig00007_95

3. Nitrous oxide reductase (nadh) (N2OR), EC 1.7.99.6
   H+ + Nitrous oxide + Nicotinamide adenine dinucleotide - reduced => H2O + Nitrogen + Nicotinamide adenine dinucleotide  (cytosol)
   Genes: contig00028_45

4. Nitrate reductase (Menaquinol-8) (periplasm) (NO3R2bpp), EC 1.7.99.4
   Menaquinol 8 [cytosol] + Nitrate [periplasm] => H2O [periplasm] + Menaquinone 8 [cytosol] + Nitrite [periplasm]

5. Nitric oxide dioxygenase (NODOx), EC 1.14.12.17
   Nicotinamide adenine dinucleotide - reduced + 2 Nitric oxide + 2 O2 => H+ + Nicotinamide adenine dinucleotide + 2 Nitrate  (cytosol)
   Genes: contig00007_32

6. Nitric oxide dioxygenase (NODOy), EC 1.14.12.17
   Nicotinamide adenine dinucleotide phosphate - reduced + 2 Nitric oxide + 2 O2 => H+ + Nicotinamide adenine dinucleotide phosphate + 2 Nitrate  (cytosol)
   Genes: contig00007_32

7. Phenethylamine oxidase (PEAMNOpp), EC 1.4.3.21, 1.4.3.22, 1.4.3.4, 1.4.3.6
   H2O + O2 + Phenethylamine => Hydrogen peroxide + Ammonium + Phenylacetaldehyde  (periplasm)
   Genes: contig00041_32

8. Ureidoglycolate hydrolase (UGLYCH), EC 3.5.1.116, 3.5.3.19
   H2O + 2 H+ + (-)-Ureidoglycolate => CO2 + Glyoxylate + 2 Ammonium  (cytosol)
   Genes: contig00005_13

Genes: contig00028_45, contig00007_95, contig00007_32, contig00041_32, contig00005_13